839.0 (lanl/friendlyNets): Carbon fixation in photosynthetic organisms
Organism: Xylanibacter ruminicola
3 reactions and 2 genes.
The model file names no subsystems; reactions are grouped by the subsystem or pathway that their identifiers have in BiGG, VMH, KEGG or MetaCyc, so a group may be only a fragment of its pathway.

- Sedoheptulose 1,7-bisphosphate ⇌ D-Erythrose4-phosphate + Glycerone-phosphate in the cytosol. Sedoheptulose 1,7-bisphosphate D-glyceraldehyde-3-phosphate-lyase (EC 4.1.2.-, 4.1.2.13), encoded by QVJ80145.1.
- D-fructose-6-phosphate + Glyceraldehyde3-phosphate ⇌ D-Xylulose5-phosphate + D-Erythrose4-phosphate in the cytosol. D-Fructose 6-phosphate:D-glyceraldehyde-3-phosphate glycolaldehyde transferase (EC 2.2.1.1), encoded by QVJ81628.1.
- 6-O-phosphonato-beta-D-fructofuranose + Phosphate → H2O + Acetylphosphate + D-Erythrose4-phosphate in the cytosol. D-fructose-6-phosphate D-erythrose-4-phosphate-lyase (adding phosphate, acetyl-phosphate-forming) (EC 4.1.2.22), no gene assigned.